AGORA2 Escherichia coli KTE10: Glycine, serine, alanine, and threonine metabolism
Organism: Escherichia coli KTE10
22 reactions and 40 genes.

reaction | equation | compartment | EC | gene rule | PMID
Aminoacetone:Oxygen Oxidoreductase (Deaminating) (Flavin-Containing) | ammonioacetone + Water + O2 → Hydrogen peroxide + methylglyoxal + Ammonium | cytosol | 1.4.3.21, 1.4.3.4, 1.4.3.6 | WCM_RS07120 | -
aspartate kinase, irreversible | L-aspartate + ATP → 4-Phospho-L-aspartate + ADP | cytosol | - | 1169330.3.1424.peg or 1169330.3.1508.peg or 1169330.3.1985.peg | -
aspartate-semialdehyde dehydrogenase | L-Aspartate 4-semialdehyde + Nicotinamide adenine dinucleotide phosphate + hydrogenphosphate ⇌ 4-Phospho-L-aspartate + proton + Nicotinamide adenine dinucleotide phosphate - reduced | cytosol | 1.2.1.11 | 1169330.3.837_2.peg | -
choline dehydrogenase | Choline + Nicotinamide adenine dinucleotide → betaine aldehyde + proton + Nicotinamide adenine dinucleotide - reduced | cytosol | 1.1.1.-, 1.1.1.1 | (WP_001514955.1 or WCM_RS12700) or (WCM_RS07770 or WCM_RS18570 or WCM_RS26330 or WCM_RS12630 or WCM_RS06695 or WP_000855625.1 or WP_001058802.1 or WCM_RS06450 or WCM_RS14745 or WP_001148851.1) | -
betaine-aldehyde dehydrogenase | betaine aldehyde + Water + Nicotinamide adenine dinucleotide → glycine betaine + 2 proton + Nicotinamide adenine dinucleotide - reduced | cytosol | 1.2.1.8 | WCM_RS12695 | -
betaine-aldehyde dehydrogenase | betaine aldehyde + Water + Nicotinamide adenine dinucleotide phosphate → glycine betaine + 2 proton + Nicotinamide adenine dinucleotide phosphate - reduced | cytosol | 1.2.1.8 | WCM_RS12695 | -
homoserine dehydrogenase (NADH) | L-homoserine + Nicotinamide adenine dinucleotide ⇌ L-Aspartate 4-semialdehyde + proton + Nicotinamide adenine dinucleotide - reduced | cytosol | 1.1.1.3 | 1169330.3.1424_1.peg or 1169330.3.1985_1.peg | -
homoserine dehydrogenase (NADPH) | L-homoserine + Nicotinamide adenine dinucleotide phosphate ⇌ L-Aspartate 4-semialdehyde + proton + Nicotinamide adenine dinucleotide phosphate - reduced | cytosol | 1.1.1.3 | 1169330.3.1424.peg or 1169330.3.1985.peg | -
homoserine kinase | ATP + L-homoserine → ADP + proton + O-phosphonato-L-homoserine(2-) | cytosol | 2.7.1.39 | 1169330.3.1986_6.peg | -
Threonine Synthase | Water + O-phosphonato-L-homoserine(2-) → hydrogenphosphate + L-threonine | cytosol | 4.2.3.1 | 1169330.3.1987.peg | -
Threonine aldolase | L-threonine → Acetaldehyde + Glycine | cytosol | - | 1169330.3.2936.peg | -
glycine-cleavage complex | Glycine + proton + Lipoylprotein → S-Aminomethyldihydrolipoylprotein + Carbon dioxide | cytosol | 1.4.4.2 | WCM_RS22020 | -
glycine cleavage complex | S-Aminomethyldihydrolipoylprotein + 5,6,7,8-Tetrahydrofolate → Dihydrolipolprotein + 5,10-Methylenetetrahydrofolate + Ammonium | cytosol | 2.1.2.10 | (WCM_RS22015 and WCM_RS22010) or (WP_001028614.1 or WCM_RS01050) | -
glycine-cleavage complex | Dihydrolipolprotein + Nicotinamide adenine dinucleotide → proton + Lipoylprotein + Nicotinamide adenine dinucleotide - reduced | cytosol | 1.8.1.4 | WCM_RS13605 or (WCM_RS22020 and WCM_RS22015) or (unknown gene and WCM_RS22015 and unknown gene) | -
Glycine Hydroxymethyltransferase, Reversible | L-serine + 5,6,7,8-Tetrahydrofolate ⇌ Glycine + Water + 5,10-Methylenetetrahydrofolate | cytosol | 2.1.2.1 | 1169330.3.4808.peg | -
glycine C-acetyltransferase | Acetyl-CoA + Glycine ⇌ L-2-amino-3-oxobutanoic acid + Coenzyme A | cytosol | 2.3.1.29 | 1169330.3.1067_4.peg or 1169330.3.377_5.peg | -
L-threonine dehydrogenase | Nicotinamide adenine dinucleotide + L-threonine → L-2-amino-3-oxobutanoic acid + proton + Nicotinamide adenine dinucleotide - reduced | cytosol | 1.1.1.103 | 1169330.3.1066.peg | -
L-Threonine Deaminase | L-threonine → 2-Oxobutanoate + Ammonium | cytosol | 4.3.1.19 | 1169330.3.1212_3.peg or 1169330.3.515_2.peg | -
O-carbamoyl-L-serine ammonia-lyase (decarboxylating; pyruvate-forming) | Water + proton + O-Carbamoyl-L-serine ⇌ Carbon dioxide + 2 Ammonium + Pyruvate | cytosol | - | WP_000626410.1 | -
Phosphoserine Transaminase | 3-phosphonatooxypyruvate(3-) + L-glutamate → 2-Oxoglutarate + O-Phospho-L-serine | cytosol | 2.6.1.52 | 1169330.3.2974_2.peg | -
Phosphoserine Phosphatase (L-Serine) | Water + O-Phospho-L-serine → hydrogenphosphate + L-serine | cytosol | 3.1.3.3 | 1169330.3.1968_4.peg | -
d_Serine deaminase | D-serine → Ammonium + Pyruvate | cytosol | 4.3.1.18 | WP_001515661.1 or WCM_RS01675 | -